Path2Models BMID000000140998: Starch and sucrose metabolism
Organism: Borrelia turicatae (strain 91E135)
9 reactions and 11 genes.
The model assigns no subsystems; reactions are grouped by the KEGG pathway of their KEGG reaction, so a group may be only a fragment of its pathway. Arrows are two-way because the pipeline did not curate directions.

1. alpha-D-Glucose 6-phosphate ketol-isomerase (MNXR35757_i), EC 5.3.1.9
   beta-D-fructofuranose 6-phosphate(2-) ⇌ alpha-D-glucose 6-phosphate(2-)  (intracellular)
   Genes: BT0730 or MetaCyc_GJ88_732_MONOMER

2. alpha-D-Glucose 1-phosphate 1,6-phosphomutase (MNXR34277_i), EC 5.4.2.10, 5.4.2.2, 5.4.2.5, 5.4.2.6, 5.4.2.8
   alpha-D-glucose 6-phosphate(2-) ⇌ alpha-D-glucose 1-phosphate(2-)  (intracellular)
   Genes: MetaCyc_GJ88_843_MONOMER

3. UTP:alpha-D-glucose-1-phosphate uridylyltransferase (MNXR37123_i), EC 2.7.7.9
   H(+) + diphosphate(3-) + UDP-D-glucose(2-) ⇌ H(+) + UTP (3-) + alpha-D-glucose 1-phosphate(2-)  (intracellular)
   Genes: BT0207 or MetaCyc_GJ88_3_MONOMER or MetaCyc_GJ88_201_MONOMER

4. R02780 (MNXR15148_i), EC 2.7.1.69
   2 H(+) + alpha,alpha-trehalose 6-phosphate(2-) + Protein histidine ⇌ alpha,alpha-trehalose + Protein N(pi)-phospho-L-histidine  (intracellular)
   Genes: BT0559

5. Protein-N(pai)-phosphohistidine:sugar N(pai)-phosphotransferase (MNXR15560_i), EC 2.7.1.69
   2 H(+) + maltose 6'-phosphate(2-) + Protein histidine ⇌ maltose + Protein N(pi)-phospho-L-histidine  (intracellular)
   Genes: BT0116 or BT0559 or BT0645

6. 1,4-alpha-D-Glucan:1,4-alpha-D-glucan 4-alpha-D-glycosyltransferase (MNXR59801_i), EC 2.4.1.25
   maltose ⇌ D-glucopyranose + linear maltodextrin  (intracellular)
   Genes: BT0166

7. maltose glucohydrolase (MNXR14508_i), EC 3.2.1.20
   maltose + H2O ⇌ 2 alpha-D-glucose  (intracellular)
   Genes: BT0166

8. UDP-glucuronate 4-epimerase (MNXR5459_i), EC 5.1.3.6
   UDP-alpha-D-galacturonate ⇌ UDP-alpha-D-glucuronate(3-)  (intracellular)
   Genes: MetaCyc_GJ88_439_MONOMER

9. beta-D-Glucose 1-phosphate 1,6-phosphomutase (MNXR6562_i), EC 5.4.2.6
   beta-D-glucose 1-phosphate(2-) ⇌ beta-D-glucose 6-phosphate(2-)  (intracellular)